# Cardiolipin Biosynthesis CL(a-13:0/i-19:0/i-17:0/i-24:0) (SMP0047727, PW048633)

Organism: Homo sapiens
Category: Disease

## Steps
1. NADH + Dihydroxyacetone phosphate + Hydrogen Ion => NAD + Glycerol 3-phosphate; catalyst: Glycerol-3-phosphate dehydrogenase [NAD(+)], cytoplasmic (GPD1)
2. Anteisotridecanoyl-CoA + Glycerol 3-phosphate => Coenzyme A + LPA(a-13:0/0:0); catalyst: Glycerol-3-phosphate acyltransferase 1, mitochondrial (GPAM)
3. LPA(a-13:0/0:0) + Isononadecanoyl-CoA => Coenzyme A + PA(a-13:0/i-19:0); catalyst: 1-acyl-sn-glycerol-3-phosphate acyltransferase epsilon (AGPAT5)
4. Cytidine triphosphate + PA(a-13:0/i-19:0) => CDP-DG(a-13:0/i-19:0) + Pyrophosphate; catalyst: Phosphatidate cytidylyltransferase 2 (CDS2); EC 2.7.7.41
5. CDP-DG(a-13:0/i-19:0) + Glycerol 3-phosphate => Cytidine monophosphate + PGP(a-13:0/i-19:0); catalyst: CDP-diacylglycerol--glycerol-3-phosphate 3-phosphatidyltransferase, mitochondrial (PGS1); EC 2.7.8.5
6. Water + PGP(a-13:0/i-19:0) => PG(a-13:0/i-19:0) + Phosphate; catalyst: Phosphatidylglycerophosphatase and protein-tyrosine phosphatase 1 (PTPMT1)
7. PG(a-13:0/i-19:0) + CDP-DG(i-17:0/i-24:0) => Cytidine monophosphate + CL(a-13:0/i-19:0/i-17:0/i-24:0); catalyst: Cardiolipin synthase (CRLS1)

## Linked pathways
Glycolysis via Dihydroxyacetone phosphate

## Proteins
Phosphatidate cytidylyltransferase 2 (CDS2, O95674); Cardiolipin synthase (CRLS1, Q9UJA2); CDP-diacylglycerol--glycerol-3-phosphate 3-phosphatidyltransferase, mitochondrial (PGS1, Q32NB8); Glycerol-3-phosphate acyltransferase 1, mitochondrial (GPAM, Q9HCL2); Glycerol-3-phosphate dehydrogenase [NAD(+)], cytoplasmic (GPD1, P21695); Phosphatidylglycerophosphatase and protein-tyrosine phosphatase 1 (PTPMT1, Q8WUK0); 1-acyl-sn-glycerol-3-phosphate acyltransferase epsilon (AGPAT5, Q9NUQ2)

## Metabolites
Anteisotridecanoyl-CoA; CDP-DG(a-13:0/i-19:0); CDP-DG(i-17:0/i-24:0); CL(a-13:0/i-19:0/i-17:0/i-24:0); Coenzyme A; Cytidine monophosphate; Cytidine triphosphate; Dihydroxyacetone phosphate; Glycerol 3-phosphate; Hydrogen Ion; Isononadecanoyl-CoA; LPA(a-13:0/0:0); NAD; NADH; PA(a-13:0/i-19:0); PG(a-13:0/i-19:0); PGP(a-13:0/i-19:0); Phosphate; Pyrophosphate; Water

## Description
Cardiolipin (CL) is an important component of the inner mitochondrial membrane where it constitutes about 20% of the total lipid composition. It is essential for the optimal function of numerous enzymes that are involved in mitochondrial energy metabolism. (Wikipedia) Cardiolipin biosynthesis occurs mainly in the mitochondria, but there also exists an alternative synthesis route for CDP-diacylglycerol that takes place in the endoplasmic reticulum. This second route may supplement this pathway. All membrane-localized enzymes are coloured dark green in the image. First, dihydroxyacetone phosphate (or glycerone phosphate) from glycolysis is used by the cytosolic enzyme glycerol-3-phosphate dehydrogenase [NAD(+)] to synthesize sn-glycerol 3-phosphate. Second, the mitochondrial outer membrane enzyme glycerol-3-phosphate acyltransferase esterifies an acyl-group to the sn-1 position of sn-glycerol 3-phosphate to form 1-acyl-sn-glycerol 3-phosphate (lysophosphatidic acid or LPA). Third, the enzyme 1-acyl-sn-glycerol-3-phosphate acyltransferase converts LPA into phosphatidic acid (PA or 1,2-diacyl-sn-glycerol 3-phosphate) by esterifying an acyl-group to the sn-2 position of the glycerol backbone. PA is then transferred to the inner mitochondrial membrane to continue cardiolipin synthesis. Fourth, magnesium-dependent phosphatidate cytidylyltransferase catalyzes the conversion of PA into CDP-diacylglycerol. Fifth, CDP-diacylglycerol--glycerol-3-phosphate 3-phosphatidyltransferase synthesizes phosphatidylglycerophosphate (PGP). Sixth, phosphatidylglycerophosphatase and protein-tyrosine phosphatase dephosphorylates PGP to form phosphatidylglycerol (PG). Last, cardiolipin synthase catalyzes the synthesis of cardiolipin by transferring a phosphatidyl group from a second CDP-diacylglycerol to PG. It requires a divalent metal cation cofactor. Newly synthesized cardiolipins undergo remodeling, a process carried out by the enzyme tafazzin. A mutated tafazzin gene disrupts this post-synthetic remodeling and causes Barth syndrome (BTHS), an X-linked human disease (PMID: 16973164). BTHS patients seem to lack acyl specificity and consequently, many potential cardiolipin species can exist (PMID: 16226238).

## References
PMID 16678169, PMID 21173190, PMID 22409430, PMID 18238778, PMID 16460752, PMID 24549054, PMID 7772607, PMID 14702039, PMID 17974005